Nucleotide interconversion in Streptococcus parasanguinis ATCC 903
Subsystem of AGORA 1.03 Streptococcus parasanguinis ATCC 903, a genome-scale metabolic model of Streptococcus parasanguinis ATCC 903. It holds 65 reactions and 27 genes.

1. deoxycytidine kinase
   ATP + Deoxycytidine <=> ADP + dCMP + H+  (cytosol)

2. Cytidylate Kinase (dCMP), EC 2.7.4.13, 2.7.4.14, 2.7.4.25
   ATP + dCMP <=> ADP + dCDP  (cytosol)
   Genes: g.3590.peg.117

3. adenylate kinase (dCTP)
   AMP + dCTP <=> ADP + dCDP  (cytosol)
   Genes: 888048.3.peg.1536

4. Nucleoside-Diphosphate Kinase (ATP:dCDP), EC 2.7.4.6
   ATP + dCDP <=> ADP + dCTP  (cytosol)

5. Adenylate Kinase, EC 2.7.4.3
   AMP + ATP <=> 2 ADP  (cytosol)
   Genes: 888048.3.peg.1536

6. Adentylate Kinase (GTP), EC 2.7.4.10, 2.7.4.4
   AMP + GTP <=> ADP + GDP  (cytosol)
   Genes: 888048.3.peg.1536

7. Adenylate Cyclase, EC 4.6.1.1
   ATP => 3,5-cyclic AMP(1-) + Diphosphate  (cytosol)
   Genes: g.3590.peg.1501 or g.3590.peg.1501

8. ADPribose Diphosphatase, EC 3.6.1.13
   ADPribose + H2O => AMP + 2 H+ + alpha-D-Ribose 5-phosphate  (cytosol)
   Genes: g.3590.peg.1118

9. 3, 5-Bisphosphate Nucleotidase, EC 3.1.3.7, 3.1.3.97
   H2O + adenosine 3,5-bismonophosphate(4-) => AMP + phosphate  (cytosol)
   Genes: unknown gene

10. ATPcytidine 5-Phosphotransferase, EC 2.7.1.213, 2.7.1.48
   ATP + Cytidine => ADP + CMP + H+  (cytosol)
   Genes: g.3590.peg.1059

11. cytidine kinase (GTP), EC 2.7.1.213, 2.7.1.48
   Cytidine + GTP => CMP + GDP + H+  (cytosol)
   Genes: g.3590.peg.1059

12. Cytidylate Kinase (CMP), EC 2.7.4.14, 2.7.4.25
   ATP + CMP <=> ADP + CDP  (cytosol)
   Genes: g.3590.peg.117

13. adenylate kinase (CTP)
   AMP + CTP <=> ADP + CDP  (cytosol)
   Genes: 888048.3.peg.1536

14. Nucleoside-Diphosphate Kinase (ATP:CDP), EC 2.7.4.6
   ATP + CDP <=> ADP + CTP  (cytosol)

15. ribonucleoside-triphosphate reductase (CTP), EC 1.17.4.2
   CTP + Reduced thioredoxin => dCTP + H2O + Oxidized thioredoxin  (cytosol)
   Genes: g.3590.peg.40

16. Ribonucleoside-Diphosphate Reductase (CDP), EC 1.17.4.1
   CDP + Reduced thioredoxin => dCDP + H2O + Oxidized thioredoxin  (cytosol)
   Genes: g.3590.peg.1113 and g.3590.peg.1946 and g.3590.peg.239

17. Deoxyuridine Kinase (ATP:Deoxyuridine), EC 2.7.1.145, 2.7.1.21
   ATP + Deoxyuridine => ADP + dUMP + H+  (cytosol)
   Genes: g.3590.peg.1782

18. Thymidylate Synthase, EC 2.1.1.45
   dUMP + 5,10-Methylenetetrahydrofolate => 7,8-Dihydrofolate + dTMP  (cytosol)
   Genes: g.3590.peg.1873

19. DTMP Kinase, EC 2.7.4.12, 2.7.4.13, 2.7.4.9
   ATP + dTMP => ADP + dTDP  (cytosol)
   Genes: g.3590.peg.1636

20. adenylate kinase (dTTP)
   AMP + dTTP <=> ADP + dTDP  (cytosol)
   Genes: 888048.3.peg.1536

21. Nucleoside-Diphosphate Kinase (ATP:dTDP), EC 2.7.4.6
   ATP + dTDP <=> ADP + dTTP  (cytosol)

22. Nucleoside triphosphate pyrophosphorylase (dttp), EC 3.6.1.19, 3.6.1.9
   dTTP + H2O => dTMP + H+ + Diphosphate  (cytosol)

23. ATP:dUMP Phosphotransferase
   ATP + dUMP <=> ADP + dUDP  (cytosol)
   Genes: g.3590.peg.116

24. adenylate kinase (dUTP)
   AMP + dUTP <=> ADP + dUDP  (cytosol)
   Genes: 888048.3.peg.1536

25. Nucleoside-Diphosphate Kinase (ATP:dUDP), EC 2.7.4.6
   ATP + dUDP <=> ADP + dUTP  (cytosol)

26. Deoxyuridine Phosphorylase, EC 2.4.2.1, 2.4.2.2, 2.4.2.3
   Deoxyuridine + phosphate <=> 2-Deoxy-D-ribose 1-phosphate + uracil  (cytosol)
   Genes: (g.3590.peg.1661 or g.3590.peg.1258) or g.3590.peg.1192

27. Guanylate Kinase (GMP:ATP), EC 2.7.4.8
   ATP + GMP <=> ADP + GDP  (cytosol)
   Genes: g.3590.peg.116 or g.3590.peg.116

28. GMP Reductase, EC 1.7.1.7
   GMP + 2 H+ + NADPH => IMP + NADP+ + Ammonium  (cytosol)
   Genes: g.3590.peg.1345

29. Adenylosuccinate Synthase, EC 6.3.4.4
   L-aspartate(1-) + GTP + IMP => N6-(1,2-Dicarboxyethyl)-AMP + GDP + 2 H+ + phosphate  (cytosol)
   Genes: 888048.3.peg.1255

30. IMP Dehydrogenase, EC 1.1.1.205
   H2O + IMP + NAD+ => H+ + NADH + Xanthosine 5-phosphate  (cytosol)
   Genes: 888048.3.peg.1380

31. 5-Nucleotidase (XMP), EC 3.1.3.5
   H2O + Xanthosine 5-phosphate => phosphate + xanthosine  (cytosol)
   Genes: g.3590.peg.952

32. Purine-Nucleoside Phosphorylase (Xanthosine), EC 2.4.2.-, 2.4.2.1
   phosphate + xanthosine <=> alpha-D-Ribose 1-phosphate + Xanthine  (cytosol)
   Genes: g.3590.peg.1258 or g.3590.peg.1661

33. Purine-Nucleoside Phosphorylase (Adenosine), EC 2.4.2.1
   Adenosine + phosphate <=> Adenine + alpha-D-Ribose 1-phosphate  (cytosol)
   Genes: g.3590.peg.1661 or g.3590.peg.1258

34. hypoxanthine dehydrogenase, EC 1.17.1.4
   H2O + Hypoxanthine + NAD+ => H+ + NADH + Xanthine  (cytosol)
   Genes: g.3590.peg.303

35. Nucleoside-Diphosphate Kinase (ATP:GDP), EC 2.7.4.6
   ATP + GDP <=> ADP + GTP  (cytosol)

36. Nucleoside-Diphosphate Kinase (ATP:UDP), EC 2.7.4.6
   ATP + UDP <=> ADP + UTP  (cytosol)

37. CTP Synthase (NH3), EC 6.3.4.2
   ATP + Ammonium + UTP => ADP + CTP + 2 H+ + phosphate  (cytosol)
   Genes: g.3590.peg.690

38. UTPcytidine 5-phosphotransferase
   Cytidine + UTP => CMP + H+ + UDP  (cytosol)
   Genes: g.3590.peg.1059

39. ribonucleoside-triphosphate reductase (UTP), EC 1.17.4.2
   Reduced thioredoxin + UTP => dUTP + H2O + Oxidized thioredoxin  (cytosol)
   Genes: g.3590.peg.40

40. Uridine triphosphate:AMP phosphotransferase
   AMP + UTP <=> ADP + UDP  (cytosol)
   Genes: 888048.3.peg.1536

41. 5-Nucleotidase (dAMP), EC 3.1.3.5, 3.1.3.89
   dAMP(2-) + H2O => 2-deoxyadenosine + phosphate  (cytosol)
   Genes: g.3590.peg.952

42. Deoxyadenosine Deaminase, EC 3.5.4.4
   2-deoxyadenosine + H2O + H+ => Deoxyinosine + Ammonium  (cytosol)
   Genes: g.3590.peg.1512

43. 5-Nucleotidase (AMP), EC 3.1.3.5
   AMP + H2O => Adenosine + phosphate  (cytosol)
   Genes: g.3590.peg.952

44. Adenosine Kinase, EC 2.7.1.20, 2.7.1.74
   Adenosine + ATP => ADP + AMP + H+  (cytosol)
   Genes: g.3590.peg.1581

45. 5-Nucleotidase (GMP), EC 3.1.3.5
   GMP + H2O => Guanosine + phosphate  (cytosol)
   Genes: g.3590.peg.952

46. Ribonucleoside-Diphosphate Reductase (ADP), EC 1.17.4.1
   ADP + Reduced thioredoxin => dADP + H2O + Oxidized thioredoxin  (cytosol)
   Genes: g.3590.peg.239 and g.3590.peg.1946 and g.3590.peg.1113

47. adenylate kinase (dATP)
   AMP + dATP <=> ADP + dADP  (cytosol)
   Genes: 888048.3.peg.1536

48. guanylate kinase (GMPdATP), EC 2.7.4.8
   dATP + GMP <=> dADP + GDP  (cytosol)
   Genes: g.3590.peg.116

49. Nucleoside-Diphosphate Kinase (ATP:dADP), EC 2.7.4.6
   ATP + dADP <=> ADP + dATP  (cytosol)

50. ATP:AMP Phosphotransferase Ec:2.7.4.11
   ATP + dAMP(2-) <=> ADP + dADP  (cytosol)
   Genes: g.3590.peg.767

51. Ribonucleoside-Diphosphate Reductase (GDP), EC 1.17.4.1
   GDP + Reduced thioredoxin => dGDP + H2O + Oxidized thioredoxin  (cytosol)
   Genes: g.3590.peg.1946 and g.3590.peg.1113 and g.3590.peg.239

52. adenylate kinase (dGTP)
   AMP + dGTP <=> ADP + dGDP  (cytosol)
   Genes: 888048.3.peg.1536

53. Deoxyguanylate Kinase (dGMP:ATP), EC 2.7.4.12, 2.7.4.13, 2.7.4.8
   ATP + dGMP <=> ADP + dGDP  (cytosol)
   Genes: g.3590.peg.116 or g.3590.peg.116

54. Nucleoside-Diphosphate Kinase (ATP:dGDP), EC 2.7.4.6
   ATP + dGDP <=> ADP + dGTP  (cytosol)

55. Nucleoside triphosphate tripolyhydrolase, EC 3.1.5.1
   dGTP + H2O => Deoxyguanosine + triphosphate(5-)  (cytosol)
   Genes: g.3590.peg.1210

56. ATP:Deoxyguanosine 5-Phosphotransferase
   ATP + Deoxyguanosine => ADP + dGMP + H+  (cytosol)

57. 5-Nucleotidase (dGMP), EC 3.1.3.5, 3.1.3.89
   dGMP + H2O => Deoxyguanosine + phosphate  (cytosol)
   Genes: g.3590.peg.952

58. adenylate kinase (Inorganic triphosphate), EC 2.7.4.3
   AMP + triphosphate(5-) <=> ADP + Diphosphate  (cytosol)
   Genes: g.3590.peg.767

59. Ribonucleoside-Diphosphate Reductase (UDP), EC 1.17.4.1
   Reduced thioredoxin + UDP => dUDP + H2O + Oxidized thioredoxin  (cytosol)
   Genes: g.3590.peg.1113 and g.3590.peg.1946 and g.3590.peg.239

60. ribonucleoside-triphosphate reductase (ATP), EC 1.17.4.2
   ATP + Reduced thioredoxin => dATP + H2O + Oxidized thioredoxin  (cytosol)
   Genes: g.3590.peg.40

61. ribonucleoside-triphosphate reductase (GTP), EC 1.17.4.2
   GTP + Reduced thioredoxin => dGTP + H2O + Oxidized thioredoxin  (cytosol)
   Genes: g.3590.peg.40

62. Thymidine Kinase (ATP:Thymidine), EC 2.7.1.145, 2.7.1.21
   ATP + Thymidine => ADP + dTMP + H+  (cytosol)
   Genes: g.3590.peg.1782

63. UMP Kinase, EC 2.7.4.14, 2.7.4.22, 2.7.4.4
   ATP + UMP <=> ADP + UDP  (cytosol)
   Genes: 888048.3.peg.880

64. ITPcytidine 5-phosphotransferase
   Cytidine + ITP(3-) => CMP + H+ + IDP(3-)  (cytosol)
   Genes: g.3590.peg.117

65. Nucleoside-Diphosphate Kinase (ATP:IDP), EC 2.7.4.6
   ATP + IDP(3-) <=> ADP + ITP(3-)  (cytosol)